Leptolyngbya_sp.O-77 (paromita98/RECONSTRUCTION-OF-GENOME-SCALE-METABOLIC-MODEL): L-tyrosine degradation III
Organism: an organism or community that the file does not name
20 reactions and 4 genes.

reaction | equation | compartment | EC | gene rule | PMID
L-Tryptophan:2-oxoglutarate aminotransferase | 2-Oxoglutarate + L-Tryptophan ⇌ L-Glutamate + Indolepyruvate | cytosol | 2.6.1.1, 2.6.1.57, 2.6.1.27 | NZ_AP017367_1_1030362_1029211 | -
L-Phenylalanine:2-oxoglutarate aminotransferase | 2-Oxoglutarate + L-Phenylalanine ⇌ L-Glutamate + Phenylpyruvate | cytosol | 2.6.1.1, 2.6.1.57, 2.6.1.27 | NZ_AP017367_1_1030362_1029211 or NZ_AP017367_1_4654066_4652891 or NZ_AP017367_1_504158_505339 | -
5-Hydroxy-L-tryptophan:2-oxoglutarate aminotransferase | 2-Oxoglutarate + 5-Hydroxy-L-tryptophan ⇌ L-Glutamate + 5-Hydroxyindolepyruvate | cytosol | 2.6.1.1, 2.6.1.57, 2.6.1.27 | NZ_AP017367_1_1030362_1029211 | -
Ethanol:NAD+ oxidoreductase | NAD + Ethanol ⇌ H+ + NADH + Acetaldehyde | cytosol | 1.1.1.1 | NZ_AP017367_1_4647411_4644808 | -
Glycerol:NAD+ oxidoreductase | NAD + Glycerol ⇌ H+ + NADH + D-Glyceraldehyde | cytosol | 1.1.1.1 | NZ_AP017367_1_4647411_4644808 | -
Retinol:NAD+ oxidoreductase | NAD + Retinol ⇌ H+ + NADH + Retinal | cytosol | 1.1.1.1 | NZ_AP017367_1_4647411_4644808 | -
Propane-1,3-diol:NAD+ 1-oxidoreductase | H+ + NADH + Propanal ⇌ NAD + Optal | cytosol | 1.1.1.1 | NZ_AP017367_1_4647411_4644808 | -
Phenylethylalcohol:NAD+ oxidoreductase | NAD + 2-phenylethanol ⇌ H+ + NADH + alpha-Tolualdehyde | cytosol | 1.1.1.1 | NZ_AP017367_1_4647411_4644808 | -
4-Hydroxyphenylethanol:NAD+ oxidoreductase | NAD + Tyrosol ⇌ H+ + NADH + 4-Hydroxyphenylacetaldehyde | cytosol | 1.1.1.1 | NZ_AP017367_1_4647411_4644808 | -
rxn03282 | NAD + 5beta-Cholestane-3alpha,7alpha,26-triol ⇌ H+ + NADH + 3alpha,7alpha-Dihydroxy-5beta-cholestan-26-al | cytosol | 1.1.1.1 | NZ_AP017367_1_4647411_4644808 | -
3,4-Dihydroxyphenylethyleneglycol:NAD+ oxidoreductase | NAD + 3,4-Dihydroxyphenylethyleneglycol ⇌ H+ + NADH + 3,4-Dihydroxymandelaldehyde | cytosol | 1.1.1.1 | NZ_AP017367_1_4647411_4644808 | -
3-Methylbutanol:NAD(P) oxidoreductase | NAD + Isoamyl alcohol ⇌ H+ + NADH + 3-Methylbutanal | cytosol | 1.1.1.1 | NZ_AP017367_1_4647411_4644808 | -
1-hydroxymethylnaphthalene:NAD+ oxidoreductase | NAD + 1-Naphthalenemethanol ⇌ H+ + NADH + 1-Naphthaldehyde | cytosol | 1.1.1.1 | NZ_AP017367_1_4647411_4644808 | -
(2-naphthyl)methanol:NAD+ oxidoreductase | NAD + (2-Naphthyl)methanol ⇌ H+ + NADH + 2-Naphthaldehyde | cytosol | 1.1.1.1 | NZ_AP017367_1_4647411_4644808 | -
Trichloroethanol:NAD+ oxidoreductase | H+ + NADH + Chloral hydrate → H2O + NAD + Trichloroethanol | cytosol | 1.1.1.1 | NZ_AP017367_1_4647411_4644808 | -
alcophosphamide:NAD+ oxidoreductase | H+ + NADH + Aldophosphamide ⇌ NAD + Alcophosphamide | cytosol | 1.1.1.1 | NZ_AP017367_1_4647411_4644808 | -
2-phenyl-1,3-propanediol monocarbamate:NAD+ oxidoreductase | NAD + 2-Phenyl-1,3-propanediol monocarbamate ⇌ H+ + NADH + 3-Carbamoyl-2-phenylpropionaldehyde | cytosol | 1.1.1.1 | NZ_AP017367_1_4647411_4644808 | -
4-hydroxy-5-phenyltetrahydro-1,3-oxazin-2-one:NAD+ oxidoreductase | NAD + 4-Hydroxy-5-phenyltetrahydro-1,3-oxazin-2-one ⇌ H+ + NADH + 5-Phenyl-1,3-oxazinane-2,4-dione | cytosol | 1.1.1.1 | NZ_AP017367_1_4647411_4644808 | -
trans-3-Chloro-2-propene-1-ol:NAD+ oxidoreductase | NAD + trans-3-Chloro-2-propene-1-ol ⇌ H+ + NADH + 3-Chloroallyl aldehyde | cytosol | 1.1.1.1 | NZ_AP017367_1_4647411_4644808 | -
cis-3-Chloro-2-propene-1-ol:NAD+ oxidoreductase | NAD + cis-3-Chloro-2-propene-1-ol ⇌ H+ + NADH + cis-3-Chloroallyl aldehyde | cytosol | 1.1.1.1 | NZ_AP017367_1_4647411_4644808 | -